Clostridium ljungdahlii DSM 13528 (matthiaskoenig/cy3sbml): Glycolysis
Organism: Clostridium ljungdahlii DSM 13528
16 reactions and 16 genes.

1. Enolase (ENO), EC 4.2.1.11
   D-Glycerate 2-phosphate ⇌ H2O + Phosphoenolpyruvate  (cytosol)
   Genes: eno

2. Pyruvate kinase (PYK), EC 2.7.1.40
   ADP + H+ + Phosphoenolpyruvate → ATP + Pyruvate  (cytosol)
   Genes: CLJU_RS01595

3. Pyruvate,phosphate dikinase. (PPDK), EC 2.7.9.1
   ATP + Phosphate + Pyruvate → AMP + H+ + Phosphoenolpyruvate + Diphosphate  (cytosol)
   Genes: CLJU_RS04010

4. Fructose-1-phosphate kinase (FRUK), EC 2.7.1.56
   ATP + D-Fructose 1-phosphate → ADP + D-Fructose 1,6-bisphosphate + H+  (cytosol)
   Genes: CLJU_RS10115

5. Fructose-bisphosphate aldolase (FBA), EC 4.1.2.13
   D-Fructose 1,6-bisphosphate ⇌ Dihydroxyacetone phosphate + Glyceraldehyde 3-phosphate  (cytosol)
   Genes: CLJU_RS01375

6. Triose-phosphate isomerase (TPI), EC 5.3.1.1
   Dihydroxyacetone phosphate ⇌ Glyceraldehyde 3-phosphate  (cytosol)
   Genes: CLJU_RS19265

7. Glyceraldehyde-3-phosphate dehydrogenase (GAPD), EC 1.2.1.12, 1.2.1.59
   Glyceraldehyde 3-phosphate + NAD+ + Phosphate ⇌ 3-Phospho-D-glyceroyl phosphate + H+ + NADH  (cytosol)
   Genes: CLJU_RS19275 or CLJU_RS06580

8. Phosphoglycerate kinase (PGK), EC 2.7.2.3
   3-Phospho-D-glycerate + ATP ⇌ 3-Phospho-D-glyceroyl phosphate + ADP  (cytosol)
   Genes: pgk

9. Fructose-bisphosphatase (FBP), EC 3.1.3.11
   D-Fructose 1,6-bisphosphate + H2O → D-Fructose 6-phosphate + Phosphate  (cytosol)
   Genes: CLJU_RS14330

10. Phosphofructokinase (PFK), EC 2.7.1.11
   ATP + D-Fructose 6-phosphate → ADP + D-Fructose 1,6-bisphosphate + H+  (cytosol)
   Genes: CLJU_RS01590 or CLJU_RS12705

11. Glucose-6-phosphate isomerase (PGI), EC 5.3.1.9
   D-Glucose 6-phosphate ⇌ D-Fructose 6-phosphate  (cytosol)
   Genes: CLJU_RS18285

12. Hexokinase (D-glucose:ATP) (HEX1), EC 2.7.1.1, 2.7.1.2
   ATP + D-Glucose → ADP + D-Glucose 6-phosphate + H+  (cytosol)
   Genes: CLJU_RS10220

13. Phosphofructokinase (PFK_2), EC 2.7.1.11, 2.7.1.144, 2.7.1.56
   ATP + D-Tagatose 6-phosphate → ADP + H+ + D-Tagatose 1,6-biphosphate  (cytosol)
   Genes: CLJU_RS01590 or CLJU_RS12705

14. Phosphofructokinase (s7p) (PFK_3), EC 2.7.1, 2.7.1.11
   ATP + Sedoheptulose 7-phosphate → ADP + H+ + Sedoheptulose 1,7-bisphosphate  (cytosol)
   Genes: CLJU_RS01590 or CLJU_RS12705

15. Phosphoglycerate mutase (PGM), EC 5.4.2.1, 5.4.2.11, 5.4.2.12
   D-Glycerate 2-phosphate ⇌ 3-Phospho-D-glycerate  (cytosol)
   Genes: CLJU_RS19260

16. Phosphoenolpyruvate carboxykinase (PPCK), EC 4.1.1.49
   ATP + Oxaloacetate → ADP + CO2 + Phosphoenolpyruvate  (cytosol)
   Genes: CLJU_RS03050

Genes: eno, CLJU_RS01375, CLJU_RS14330, CLJU_RS10115, CLJU_RS19275, CLJU_RS06580, CLJU_RS10220, CLJU_RS01590, CLJU_RS12705, CLJU_RS18285, pgk, CLJU_RS19260, CLJU_RS03050, CLJU_RS04010, CLJU_RS01595, CLJU_RS19265